Alcanivorax-pacificus (paromita98/RECONSTRUCTION-OF-GENOME-SCALE-METABOLIC-MODEL): 2-methylpropene degradation
Organism: Isoalcanivorax pacificus
21 reactions and 8 genes.

- 2 Acetyl-CoA <=> CoA + Acetoacetyl-CoA in the cytosol. Acetyl-CoA:acetyl-CoA C-acetyltransferase (EC 2.3.1.16, 2.3.1.9), encoded by NZ_CP004387_1_1227813_1226635 or NZ_CP004387_1_124381_123227 or NZ_CP004387_1_2464386_2463169 or NZ_CP004387_1_2850928_2852100 or NZ_CP004387_1_2972515_2971325.
- NAD + (S)-3-Hydroxybutyryl-CoA <=> H+ + NADH + Acetoacetyl-CoA in the cytosol. (S)-3-Hydroxybutanoyl-CoA:NAD+ oxidoreductase (EC 1.1.1.35), encoded by NZ_CP004387_1_2463094_2461097 or NZ_CP004387_1_2848754_2850901.
- Acetyl-CoA + Butyryl-CoA <=> CoA + 3-Oxohexanoyl-CoA in the cytosol. butanoyl-CoA:acetyl-CoA C-butanoyltransferase (EC 2.3.1.16), no gene assigned.
- NAD + (S)-Hydroxyhexanoyl-CoA <=> H+ + NADH + 3-Oxohexanoyl-CoA in the cytosol. (S)-Hydroxyhexanoyl-CoA:NAD+ oxidoreductase (EC 1.1.1.35), encoded by NZ_CP004387_1_2463094_2461097 or NZ_CP004387_1_2848754_2850901.
- NAD + (S)-3-Hydroxyhexadecanoyl-CoA <=> H+ + NADH + 3-Oxopalmitoyl-CoA in the cytosol. (S)-3-Hydroxyhexadecanoyl-CoA:NAD+ oxidoreductase (EC 1.1.1.35), encoded by NZ_CP004387_1_2463094_2461097 or NZ_CP004387_1_2848754_2850901.
- NAD + (S)-3-Hydroxydodecanoyl-CoA <=> H+ + NADH + 3-Oxododecanoyl-CoA in the cytosol. (S)-3-Hydroxydodecanoyl-CoA:NAD+ oxidoreductase (EC 1.1.1.35), encoded by NZ_CP004387_1_2463094_2461097 or NZ_CP004387_1_2848754_2850901.
- NAD + (S)-Hydroxydecanoyl-CoA <=> H+ + NADH + 3-Oxodecanoyl-CoA in the cytosol. (S)-Hydroxydecanoyl-CoA:NAD+ oxidoreductase (EC 1.1.1.35), encoded by NZ_CP004387_1_2463094_2461097 or NZ_CP004387_1_2848754_2850901.
- NAD + (S)-Hydroxyoctanoyl-CoA <=> H+ + NADH + 3-Oxooctanoyl-CoA in the cytosol. (S)-Hydroxyoctanoyl-CoA:NAD+ oxidoreductase (EC 1.1.1.35), encoded by NZ_CP004387_1_2463094_2461097 or NZ_CP004387_1_2848754_2850901.
- NAD + 3alpha,7alpha,24-Trihydroxy-5beta-cholestanoyl-CoA <=> H+ + NADH + 3alpha,7alpha-Dihydroxy-5beta-24-oxocholestanoyl-CoA in the cytosol. 3alpha,7alpha,24-trihydroxy-5beta-cholestanoyl-CoA:NAD+ oxidoreductase (EC 1.1.1.35), encoded by NZ_CP004387_1_2463094_2461097 or NZ_CP004387_1_2848754_2850901.
- NAD + 3alpha,7alpha,12alpha,24-Tetrahydroxy-5beta-cholestanoyl-CoA <=> H+ + NADH + 3alpha,7alpha,12alpha-Trihydroxy-5beta-24-oxocholestanoyl-CoA in the cytosol. 3alpha,7alpha,12alpha,24-tetrahydroxy-5beta-cholestanoyl-CoA:NAD+ oxidoreductase (EC 1.1.1.35), encoded by NZ_CP004387_1_2463094_2461097 or NZ_CP004387_1_2848754_2850901.
- NAD + (24R,25R)-3alpha,7alpha,12alpha,24-Tetrahydroxy-5beta-cholestan-26- oyl-CoA <=> H+ + NADH + 3alpha,7alpha,12alpha-Trihydroxy-5beta-24-oxocholestanoyl-CoA in the cytosol. 3alpha,7alpha,12alpha,24-tetrahydroxy-5beta-cholestanoyl-CoA:NAD+ oxidoreductase (EC 1.1.1.35), encoded by NZ_CP004387_1_2463094_2461097 or NZ_CP004387_1_2848754_2850901.
- NAD + (Hydroxymethylphenyl)succinyl-CoA <=> H+ + NADH + Benzoylsuccinyl-CoA in the cytosol. (3S)-3-Hydroxyacyl-CoA:NAD+ oxidoreductase (EC 1.1.1.35), encoded by NZ_CP004387_1_2463094_2461097 or NZ_CP004387_1_2848754_2850901.
- H+ + NADH + 3-Oxoadipyl-CoA => NAD + (3S)-3-Hydroxyadipyl-CoA in the cytosol. (S)-3-hydroxyacyl-CoA:NAD+ oxidoreductase (EC 1.1.1.35), encoded by NZ_CP004387_1_2463094_2461097 or NZ_CP004387_1_2848754_2850901.
- NAD + (S)-3-Hydroxyacyl-CoA <=> H+ + NADH + 3-Oxoacyl-CoA in the cytosol. (3S)-3-Hydroxyacyl-CoA:NAD+ oxidoreductase (EC 1.1.1.35), encoded by NZ_CP004387_1_2463094_2461097 or NZ_CP004387_1_2848754_2850901.
- H+ + NADH + 3-Oxotetradecanoyl-CoA => NAD + (S)-3-Hydroxytetradecanoyl-CoA in the cytosol. (S)-3-Hydroxytetradecanoyl-CoA:NAD+ oxidoreductase (EC 1.1.1.35), encoded by NZ_CP004387_1_2463094_2461097 or NZ_CP004387_1_2848754_2850901.
- NAD + 3-Hydroxy-OPC8-CoA <=> H+ + NADH + 3-Oxo-OPC8-CoA in the cytosol. rxn07680 (EC 1.1.1.35), encoded by NZ_CP004387_1_2463094_2461097 or NZ_CP004387_1_2848754_2850901.
- NAD + 3-Hydroxy-OPC6-CoA <=> H+ + NADH + 3-Oxo-OPC6-CoA in the cytosol. rxn07684 (EC 1.1.1.35), encoded by NZ_CP004387_1_2463094_2461097 or NZ_CP004387_1_2848754_2850901.
- NAD + 3-Hydroxy-OPC4-CoA <=> H+ + NADH + 3-Oxo-OPC4-CoA in the cytosol. rxn07688 (EC 1.1.1.35), encoded by NZ_CP004387_1_2463094_2461097 or NZ_CP004387_1_2848754_2850901.
- NAD + 3-Hydroxy-5-methylhex-4-enoyl-CoA <=> H+ + NADH + 5-Methyl-3-oxo-4-hexenoyl-CoA in the cytosol. 3-hydroxy-5-methylhex-4-enoyl-CoA:NAD+ oxidoreductase (EC 1.1.1.35), encoded by NZ_CP004387_1_2463094_2461097 or NZ_CP004387_1_2848754_2850901.
- NAD + (S)-3-Hydroxyoctadecanoyl-CoA => H+ + NADH + 3-Oxostearoyl-CoA in the cytosol. 3-hydroxyacyl-CoA dehydrogenase (3-oxooctadecanoyl-CoA) (EC 1.1.1.35), encoded by NZ_CP004387_1_2463094_2461097 or NZ_CP004387_1_2848754_2850901.
- NAD + (2R)-3-hydroxy-2-methylpropanoate <=> H+ + NADH + (2S)-2-methyl-3-oxopropanoate in the cytosol. 3-Hydroxy-2-methylpropanoate:NAD+ oxidoreductase (EC 1.1.1.35), encoded by NZ_CP004387_1_2463094_2461097 or NZ_CP004387_1_2848754_2850901 or NZ_CP004387_1_2837937_2837059.